YL31 (AGStecher/OMM12-Resource): propanoyl CoA degradation I
Organism: Flavonifractor plautii
4 reactions and 1 gene.

- L-methylmalonyl-CoA ⇌ Succinyl-CoA in the cytosol. (R)-Methylmalonyl-CoA CoA-carbonylmutase (EC 5.4.99.2), no gene assigned. KEGG R00833; MetaNetX MNXR101661.
- ATP + H2CO3 + Propionyl-CoA → Phosphate + H+ + ADP + D-methylmalonyl-CoA in the cytosol. Propanoyl-CoA:carbon-dioxide ligase (ADP-forming) (EC 6.4.1.3), encoded by QQR06293_1. KEGG R01859; MetaNetX MNXR103100.
- L-methylmalonyl-CoA ⇌ D-methylmalonyl-CoA in the cytosol. Methylmalonyl-CoA epimerase (EC 5.1.99.1), no gene assigned. KEGG R02765; MetaNetX MNXR101657.
- 4 H+ + ATP + H2CO3 + Butyryl-CoA → Phosphate + ADP + Ethylmalonyl-CoA in the cytosol. butanoyl-CoA:carbon-dioxide ligase (ADP-forming) (EC 6.4.1.3), encoded by QQR06293_1. KEGG R08924; MetaNetX MNXR112415.